One subsystem of 1114 (emmaatlls/git_repository_emma), a genome-scale metabolic model of an organism or community that the file does not name: 50 reactions and 24 genes.
The model file names no subsystems; reactions are grouped by the subsystem or pathway that their identifiers have in BiGG, VMH, KEGG or MetaCyc, so a group may be only a fragment of its pathway.

- 2 D-Alanine + ATP ⇌ ADP + D-Alanyl-D-alanine + H+ + Phosphate in the cytosol. D-alanine-D-alanine ligase (reversible) (EC 6.3.2.4), encoded by OCMEHE_01012 or OCMEHE_01938.
- D-Alanyl-D-alanine + ATP + UDP-N-acetylmuramoyl-L-alanyl-D-gamma-glutamyl-meso-2,6-diaminopimelate → ADP + H+ + Phosphate + UDP-N-acetylmuramoyl-L-alanyl-D-glutamyl-meso-2,6-diaminopimeloyl-D-alanyl-D-alanine in the cytosol. UDP-N-acetylmuramoyl-L-alanyl-D-glutamyl-meso-2,6-diaminopimeloyl-D-alanyl-D-alanine synthetase (EC 6.3.2.10), encoded by OCMEHE_02901.
- Undecaprenyl phosphate + UDP-N-acetylmuramoyl-L-alanyl-D-glutamyl-meso-2,6-diaminopimeloyl-D-alanyl-D-alanine → Undecaprenyl-diphospho-N-acetylmuramoyl-L-alanyl-D-glutamyl-meso-2,6-diaminopimeloyl-D-alanyl-D-alanine + UMP in the cytosol. Phospho-N-acetylmuramoyl-pentapeptide-transferase (meso-2,6-diaminopimelate) (EC 2.7.8.13), encoded by OCMEHE_02900.
- UDP-N-acetyl-D-glucosamine + Undecaprenyl-diphospho-N-acetylmuramoyl-L-alanyl-D-glutamyl-meso-2,6-diaminopimeloyl-D-alanyl-D-alanine → H+ + Undecaprenyl-diphospho-N-acetylmuramoyl-(N-acetylglucosamine)-L-ala-D-glu-meso-2,6-diaminopimeloyl-D-ala-D-ala + UDP in the cytosol. UDP-N-acetylglucosamine-N-acetylmuramyl-(pentapeptide)pyrophosphoryl-undecaprenol N-acetylglucosamine transferase (EC 2.4.1.227), encoded by OCMEHE_02896.
- Ethanolamine → Acetaldehyde + Ammonium in the cytosol. Ethanolamine ammonia-lyase (EC 4.3.1.7), no gene assigned.
- ATP [cytosol] + CoA [cytosol] + Decanoate (n-C10:0) [periplasm] + H+ [periplasm] → AMP [cytosol] + Decanoyl-CoA (n-C10:0CoA) [cytosol] + H+ [cytosol] + Diphosphate [cytosol]. Fatty-acid-CoA ligase (decanoate transport via vectoral Co-A coupling), encoded by OCMEHE_00318.
- Decanoyl-CoA (n-C10:0CoA) + H2O → CoA + Decanoate (n-C10:0) + H+ in the cytosol. Fatty-acid-CoA thioesterase (decanoate) (EC 3.1.2.2), encoded by OCMEHE_02144.
- Acyl carrier protein + ATP + Decanoate (n-C10:0) → AMP + Decanoyl-ACP (n-C10:0ACP) + Diphosphate in the cytosol. Acyl-[acyl-carrier-protein] synthetase  (n-C10:0) (EC 6.2.1.20), encoded by OCMEHE_02289.
- Decanoyl-ACP (n-C10:0ACP) + H2O → Acyl carrier protein + Decanoate (n-C10:0) + H+ in the cytosol. Fatty-acyl-ACP hydrolase (EC 3.1.2.21), no gene assigned.
- Acyl carrier protein + ATP + Tetradecanoate (n-C14:0) → AMP + Myristoyl-ACP (n-C14:0ACP) + Diphosphate in the cytosol. Acyl-[acyl-carrier-protein] synthetase (n-C14:0) (EC 6.2.1.20), encoded by OCMEHE_02289.
- Acyl carrier protein + ATP + Tetradecenoate (n-C14:1) → AMP + Diphosphate + Cis-tetradec-7-enoyl-[acyl-carrier protein] (n-C14:1) in the cytosol. Acyl-[acyl-carrier-protein] synthetase  (n-C14:1) (EC 6.2.1.20), encoded by OCMEHE_02289.
- Acyl carrier protein + ATP + Hexadecanoate (n-C16:0) → AMP + Palmitoyl-ACP (n-C16:0ACP) + Diphosphate in the cytosol. Acyl-[acyl-carrier-protein] synthetase  (n-C16:0) (EC 6.2.1.20), encoded by OCMEHE_02289.
- Acyl carrier protein + ATP + Hexadecenoate (n-C16:1) → AMP + Cis-hexadec-9-enoyl-[acyl-carrier protein] (n-C16:1) + Diphosphate in the cytosol. Acyl-[acyl-carrier-protein] synthetase  (n-C16:1), encoded by OCMEHE_02289.
- Acyl carrier protein + ATP + Octadecenoate (n-C18:1) → AMP + Cis-octadec-11-enoyl-[acyl-carrier protein] (n-C18:1) + Diphosphate in the cytosol. Acyl-[acyl-carrier-protein] synthetase  (n-C18:1), encoded by OCMEHE_02289.
- Acyl carrier protein + ATP + Octadecanoate (n-C18:0) → AMP + Octadecanoyl-ACP (n-C18:0ACP) + Diphosphate in the cytosol. Acyl-[acyl-carrier-protein] synthetase  (n-C18:0) (EC 6.2.1.20), encoded by OCMEHE_02289.
- Acyl carrier protein + ATP + Dodecanoate (n-C12:0) → AMP + Dodecanoyl-ACP (n-C12:0ACP) + Diphosphate in the cytosol. Acyl-[acyl-carrier-protein] synthetase  (n-C12:0) (EC 6.2.1.), encoded by OCMEHE_02289.
- ATP [cytosol] + CoA [cytosol] + Dodecanoate (n-C12:0) [periplasm] + H+ [periplasm] → AMP [cytosol] + Dodecanoyl-CoA (n-C12:0CoA) [cytosol] + H+ [cytosol] + Diphosphate [cytosol]. Fatty-acid-CoA ligase (dodecanoate transport via vectoral Co-A coupling), encoded by OCMEHE_00318.
- Dodecanoyl-CoA (n-C12:0CoA) + H2O → CoA + Dodecanoate (n-C12:0) + H+ in the cytosol. Fatty-acid-CoA thioesterase (dodecanoate) (EC 3.1.2.2), encoded by OCMEHE_02144.
- ATP [cytosol] + CoA [cytosol] + H+ [periplasm] + Tetradecanoate (n-C14:0) [periplasm] → AMP [cytosol] + H+ [cytosol] + Diphosphate [cytosol] + Tetradecanoyl-CoA (n-C14:0CoA) [cytosol]. Fatty-acid-CoA ligase (tetradecanoate transport via vectoral Co-A coupling), encoded by OCMEHE_00318.
- H2O + Tetradecanoyl-CoA (n-C14:0CoA) → CoA + H+ + Tetradecanoate (n-C14:0) in the cytosol. Fatty-acid-CoA thioesterase (tetradecanoate) (EC 3.1.2.2), encoded by OCMEHE_02144.
- ATP [cytosol] + CoA [cytosol] + H+ [periplasm] + Tetradecenoate (n-C14:1) [periplasm] → AMP [cytosol] + H+ [cytosol] + Diphosphate [cytosol] + Tetradecenoyl-CoA (n-C14:1CoA) [cytosol]. Fatty-acid-CoA ligase (tetradecenoate transport via vectoral Co-A coupling), encoded by OCMEHE_00318.
- H2O + Tetradecenoyl-CoA (n-C14:1CoA) → CoA + H+ + Tetradecenoate (n-C14:1) in the cytosol. Fatty-acid-CoA thioesterase (tetradecenoate), encoded by OCMEHE_02144.
- ATP [cytosol] + CoA [cytosol] + H+ [periplasm] + Hexadecanoate (n-C16:0) [periplasm] → AMP [cytosol] + H+ [cytosol] + Palmitoyl-CoA (n-C16:0CoA) [cytosol] + Diphosphate [cytosol]. Fatty-acid-CoA ligase (hexadecanoate transport via vectoral Co-A coupling), encoded by OCMEHE_00318.
- H2O + Palmitoyl-CoA (n-C16:0CoA) → CoA + H+ + Hexadecanoate (n-C16:0) in the cytosol. Fatty-acid-CoA thioesterase (hexadecanoate) (EC 3.1.2.2, 3.1.2.22), encoded by OCMEHE_02144.
- ATP [cytosol] + CoA [cytosol] + H+ [periplasm] + Hexadecenoate (n-C16:1) [periplasm] → AMP [cytosol] + H+ [cytosol] + Hexadecenoyl-CoA (n-C16:1CoA) [cytosol] + Diphosphate [cytosol]. Fatty-acid-CoA ligase (hexadecenoate transport via vectoral Co-A coupling), encoded by OCMEHE_00318.
- H2O + Hexadecenoyl-CoA (n-C16:1CoA) → CoA + H+ + Hexadecenoate (n-C16:1) in the cytosol. Fatty-acid-CoA thioesterase (hexadecenoate), encoded by OCMEHE_02144.
- ATP [cytosol] + CoA [cytosol] + H+ [periplasm] + Octadecanoate (n-C18:0) [periplasm] → AMP [cytosol] + H+ [cytosol] + Diphosphate [cytosol] + Stearoyl-CoA (n-C18:0CoA) [cytosol]. Fatty-acid-CoA ligase (octadecanoate transport via vectoral Co-A coupling), encoded by OCMEHE_00318.
- H2O + Stearoyl-CoA (n-C18:0CoA) → CoA + H+ + Octadecanoate (n-C18:0) in the cytosol. Fatty-acid-CoA thioesterase (octadecanoate) (EC 3.1.2.2), encoded by OCMEHE_02144.
- ATP [cytosol] + CoA [cytosol] + H+ [periplasm] + Octadecenoate (n-C18:1) [periplasm] → AMP [cytosol] + H+ [cytosol] + Octadecenoyl-CoA (n-C18:1CoA) [cytosol] + Diphosphate [cytosol]. Fatty-acid-CoA ligase (octadecenoate transport via vectoral Co-A coupling), encoded by OCMEHE_00318.
- H2O + Octadecenoyl-CoA (n-C18:1CoA) → CoA + H+ + Octadecenoate (n-C18:1) in the cytosol. Fatty-acid-CoA thioesterase (octadecenoate), encoded by OCMEHE_02144.
- ATP [cytosol] + CoA [cytosol] + H+ [periplasm] + Hexanoate (n-C6:0) [periplasm] → AMP [cytosol] + H+ [cytosol] + Hexanoyl-CoA (n-C6:0CoA) [cytosol] + Diphosphate [cytosol]. Fatty-acid-CoA ligase (hexanoate transport via vectoral Co-A coupling), encoded by OCMEHE_00318.
- H2O + Hexanoyl-CoA (n-C6:0CoA) → CoA + H+ + Hexanoate (n-C6:0) in the cytosol. Fatty-acid-CoA thioesterase (hexanoate), encoded by OCMEHE_02144.
- ATP [cytosol] + CoA [cytosol] + H+ [periplasm] + Octanoate (n-C8:0) [periplasm] → AMP [cytosol] + H+ [cytosol] + Octanoyl-CoA (n-C8:0CoA) [cytosol] + Diphosphate [cytosol]. Fatty-acid-CoA ligase (octanoate transport via vectoral Co-A coupling), encoded by OCMEHE_00318.
- H2O + Octanoyl-CoA (n-C8:0CoA) → CoA + H+ + Octanoate (n-C8:0) in the cytosol. Fatty-acid-CoA thioesterase (octanoate), encoded by OCMEHE_02144.
- Acetyl-CoA + D-Glucosamine 1-phosphate → N-Acetyl-D-glucosamine 1-phosphate + CoA + H+ in the cytosol. Glucosamine-1-phosphate N-acetyltransferase (EC 2.3.1.157, 2.3.1.4), encoded by OCMEHE_00123.
- N-Acetyl-D-glucosamine 1-phosphate + H+ + UTP → Diphosphate + UDP-N-acetyl-D-glucosamine in the cytosol. UDP-N-acetylglucosamine diphosphorylase (EC 2.7.7.23), encoded by OCMEHE_00123 or OCMEHE_00321.
- UDP-N-acetyl-D-glucosamine ⇌ UDP-N-acetyl-D-mannosamine in the cytosol. UDP-N-acetylglucosamine 2-epimerase (EC 5.1.3.14), no gene assigned.
- Phosphoenolpyruvate + UDP-N-acetyl-D-glucosamine → Phosphate + UDP-N-acetyl-3-O-(1-carboxyvinyl)-D-glucosamine in the cytosol. UDP-N-acetylglucosamine 1-carboxyvinyltransferase (EC 2.5.1.7), encoded by OCMEHE_01935.
- H+ + NADPH + UDP-N-acetyl-3-O-(1-carboxyvinyl)-D-glucosamine → NADP+ + UDP-N-acetylmuramate in the cytosol. UDP-N-acetylenolpyruvoylglucosamine reductase (EC 1.3.1.98), encoded by OCMEHE_00621.
- L-Alanine + ATP + UDP-N-acetylmuramate → ADP + H+ + Phosphate + UDP-N-acetylmuramoyl-L-alanine in the cytosol. UDP-N-acetylmuramoyl-L-alanine synthetase (EC 6.3.2.8), encoded by OCMEHE_02895.
- ATP + D-Glutamate + UDP-N-acetylmuramoyl-L-alanine → ADP + H+ + Phosphate + UDP-N-acetylmuramoyl-L-alanyl-D-glutamate in the cytosol. UDP-N-acetylmuramoyl-L-alanyl-D-glutamate synthetase (EC 6.3.2.9), encoded by OCMEHE_02899.
- Meso-2,6-Diaminoheptanedioate + ATP + UDP-N-acetylmuramoyl-L-alanyl-D-glutamate → ADP + H+ + Phosphate + UDP-N-acetylmuramoyl-L-alanyl-D-gamma-glutamyl-meso-2,6-diaminopimelate in the cytosol. UDP-N-acetylmuramoyl-L-alanyl-D-glutamyl-meso-2,6-diaminopimelate synthetase (EC 6.3.2.13), encoded by OCMEHE_00468.
- D-Glucose 1-phosphate + H+ + UTP → Diphosphate + UDPglucose in the cytosol. UTP-glucose-1-phosphate uridylyltransferase (irreversible) (EC 2.7.7.64, 2.7.7.9), encoded by OCMEHE_00427.
- D-Fructose 6-phosphate + L-Glutamine → D-Glucosamine 6-phosphate + L-Glutamate in the cytosol. Glutamine-fructose-6-phosphate transaminase (EC 2.6.1.16), encoded by OCMEHE_01434.
- D-Glucosamine 1-phosphate ⇌ D-Glucosamine 6-phosphate in the cytosol. Phosphoglucosamine mutase (EC 5.4.2.10), encoded by OCMEHE_01432.
- D-Glutamate ⇌ L-Glutamate in the cytosol. Glutamate racemase (EC 5.1.1.3), encoded by OCMEHE_00118.
- H2O + 1D-myo-Inositol 1-phosphate → Myo-Inositol + Phosphate in the cytosol. Myo-inositol 1-phosphatase (EC 3.1.3.25), encoded by OCMEHE_00658.
- H2O + Undecaprenyl diphosphate → H+ + Phosphate + Undecaprenyl phosphate in the cytosol. Undecaprenyl-diphosphatase, encoded by OCMEHE_02655.
- GDP-D-mannose + H2O → GMP + 2 H+ + D-Mannose 1-phosphate in the cytosol. GDP-mannose phyrophosphatase (EC 3.6.1.-, 3.6.1.21), encoded by OCMEHE_00583.
- GDP + H+ + D-Mannose 1-phosphate → GDP-D-mannose + Phosphate in the cytosol. Mannose-1-phosphate guanylyltransferase (GDP) (EC 2.7.7.22), encoded by OCMEHE_01182 or OCMEHE_01684.

Genes: OCMEHE_02289, OCMEHE_01012, OCMEHE_01938, OCMEHE_02144, OCMEHE_00318, OCMEHE_00123, OCMEHE_00427, OCMEHE_00583, OCMEHE_01434, OCMEHE_00118, OCMEHE_01182, OCMEHE_01684, OCMEHE_00658, OCMEHE_02900, OCMEHE_01432, OCMEHE_00468, OCMEHE_01935, OCMEHE_00321, OCMEHE_02896, OCMEHE_02899, OCMEHE_02895, OCMEHE_00621, OCMEHE_02655, OCMEHE_02901

Subsystem: Cell Envelope Biosynthesis